One subsystem of Path2Models BMID000000142759, a genome-scale metabolic model of Sarcophilus harrisii: 44 reactions and 16 genes.
The model assigns no subsystems; reactions are grouped by the KEGG pathway of their KEGG reaction, so a group may be only a fragment of its pathway. Arrows are two-way because the pipeline did not curate directions.

- (25R)-3alpha,7alpha,12alpha-trihydroxy-5beta-cholestan-26-oyl-CoA(4-) <-> (25S)-3α,7α,12α-trihydroxy-5β-cholestanoyl-CoA in the intracellular. 3alpha,7alpha,12alpha-trihydroxy-5beta-cholestan-26-oyl-CoA 25-epimerase (EC 5.1.99.4), encoded by AMACR.
- AH2 + (24E)-3alpha,7alpha,12alpha-trihydroxy-5beta-cholest-24-en-26-oyl-CoA <-> (25S)-3α,7α,12α-trihydroxy-5β-cholestanoyl-CoA + an oxidized electron acceptor in the intracellular. (25S)-3alpha,7alpha,12alpha-trihydroxy-5beta-cholestan-26-oyl-CoA:acceptor 24,25-oxidoreductase (EC 1.17.99.-, 1.17.99.3), encoded by ACOX2.
- H2O + 25-hydroxycholesterol + an oxidized electron acceptor <-> cholesterol + AH2 + dioxygen in the intracellular. cholesterol,hydrogen-donor:oxygen oxidoreductase (25-hydroxylating) (EC 1.14.99.38), encoded by CH25H.
- AH2 + (24E)-3α,7α-dihydroxy-5β-cholest-24-enoyl-CoA <-> (25S)-3α,7α-dihydroxy-5β-cholestanoyl-CoA + an oxidized electron acceptor in the intracellular. (25S)-3alpha,7alpha-dihydroxy-5beta-cholestanoyl-CoA:acceptor 24,25-oxidoreductase (EC 1.17.99.3), encoded by ACOX2.
- (25R)-3alpha,7alpha-dihydroxy-5beta-cholestan-26-oyl-CoA(4-) <-> (25S)-3α,7α-dihydroxy-5β-cholestanoyl-CoA in the intracellular. 3alpha,7alpha-dihydroxy-5beta-cholestanoyl-CoA 25-epimerase (EC 5.1.99.4), encoded by AMACR.
- H(+) + cholesterol + dioxygen + NADPH <-> (24S)-24-hydroxycholesterol + H2O + NADP(+) in the intracellular. cholesterol,NADPH:oxygen oxidoreductase (24-hydroxylating) (EC 1.14.13.98), encoded by LOC100926883.
- H2O + NADP(+) + 7alpha,26-dihydroxycholesterol <-> H(+) + dioxygen + NADPH + 26-hydroxycholesterol in the intracellular. cholest-5-ene-3beta,27-diol,NADPH:oxygen oxidoreductase (7alpha-hydroxylating) (EC 1.14.13.100, 1.14.13.17, 1.14.13.60), encoded by LOC100920521 or LOC100926104.
- H(+) + dioxygen + NADPH + 25-hydroxycholesterol <-> 7alpha,25-dihydroxycholesterol + H2O + NADP(+) in the intracellular. cholest-5-ene-3beta,25-diol,NADPH:oxygen oxidoreductase(7alpha-hydroxylating) (EC 1.14.13.100), encoded by LOC100920521.
- H(+) + 3 H2O + 2 NADP(+) + cholest-5-en-3β-ol-26-oate <-> 2 H(+) + 2 dioxygen + 2 NADPH + 26-hydroxycholesterol in the intracellular. cholest-5-ene-3beta,26-diol,NADPH:oxygen oxidoreductase (26-hydroxylating) (EC 1.14.13.15), encoded by LOC100918281.
- 3 H2O + 2 NADP(+) + 7alpha-Hydroxy-3-oxo-4-cholestenoate <-> 2 H(+) + 2 dioxygen + 2 NADPH + 7alpha,26-dihydroxycholest-4-en-3-one in the intracellular. 7alpha,26-dihydroxy-4-cholesten-3-one,NADPH:oxygen oxidoreductase (26-hydroxylating) (EC 1.14.13.15), encoded by LOC100918281.
- H(+) + NADH(2-) + 7alpha,26-dihydroxycholest-4-en-3-one <-> NAD(+) + 7alpha,26-dihydroxycholesterol in the intracellular. 7alpha,27-dihydroxycholesterol:NAD+ 3-oxidoreductase (EC 1.1.1.145, 1.1.1.181), encoded by HSD3B7.
- H(+) + NADH(2-) + 7alpha-Hydroxy-3-oxo-4-cholestenoate <-> 3beta,7alpha-Dihydroxy-5-cholestenoate + NAD(+) in the intracellular. 3beta,7alpha-dihydroxy-5-cholestenoate:NAD+ 3-oxidoreductase (EC 1.1.1.181), encoded by HSD3B7.
- H2O + NADP(+) + 3beta,7alpha-Dihydroxy-5-cholestenoate <-> H(+) + H(+) + dioxygen + NADPH + cholest-5-en-3β-ol-26-oate in the intracellular. 3beta-hydroxy-5-cholestenoate,NADPH:oxygen oxidoreductase (7alpha-hydroxylating) (EC 1.14.13.100), encoded by LOC100920521.
- H2O + NADP(+) + (25R)-5beta-cholestane-3alpha,7alpha,12alpha,26-tetrol <-> H(+) + dioxygen + NADPH + 5beta-cholestane-3alpha,7alpha,12alpha-triol in the intracellular. 5beta-Cholestane-3alpha,7alpha,12alpha-triol,NADPH:oxygen oxidoreductase (26-hydroxylating) (EC 1.14.13.15), encoded by LOC100918281.
- H2O + NADP(+) + 7alpha-hydroxycholesterol <-> H(+) + cholesterol + dioxygen + NADPH in the intracellular. Cholesterol,NADPH:oxygen oxidoreductase (7alpha-hydroxylating) (EC 1.14.13.17), encoded by LOC100926104.
- H2O + NADP(+) + 26-hydroxycholesterol <-> H(+) + cholesterol + dioxygen + NADPH in the intracellular. cholesterol 26-hydroxylase (EC 1.14.13.15), encoded by LOC100918281.
- H2O + NADP(+) + (25R)-3alpha,7alpha,12alpha-trihydroxy-5beta-cholestan-26-oate <-> dioxygen + NADPH + (25R)-3alpha,7alpha,12alpha-trihydroxy-5beta-cholestan-26-al in the intracellular. 3alpha,7alpha,12alpha-trihydroxy-5beta-cholestanoate,NADPH:oxygen oxidoreductase (26-hydroxylating) (EC 1.14.13.15), encoded by LOC100918281.
- H2O + NADP(+) + 7alpha,12alpha-dihydroxycholest-4-en-3-one <-> H(+) + dioxygen + 7alpha-hydroxycholest-4-en-3-one + NADPH in the intracellular. 7alpha-hydroxycholest-4-en-3-one,NADPH:oxygen oxidoreductase(12alpha-hydroxylating) (EC 1.14.13.95), encoded by 100926813.
- H2O + (24S)-7alpha,24-dihydroxycholesterol + NADP(+) <-> H(+) + (24S)-24-hydroxycholesterol + dioxygen + NADPH in the intracellular. 24-Hydroxycholesterol,NADPH:oxygen oxidoreductase(7alpha-hydroxylating) (EC 1.14.13.99), encoded by LOC100919523.
- H(+) + dioxygen + NADPH + 5beta-cholestane-3alpha,7alpha-diol <-> 5beta-cholestane-3alpha,7alpha,26-triol + H2O + NADP(+) in the intracellular. 5beta-cholestane-3alpha,7alpha-diol,NADPH:oxygen oxidoreductase (26-hydroxylating) (EC 1.14.13.15), encoded by LOC100918281.
- H(+) + 7alpha-hydroxycholest-4-en-3-one + NADPH <-> 7alpha-hydroxy-5beta-cholestan-3-one + NADP(+) in the intracellular. 7alpha-Hydroxy-5beta-cholestan-3-one:NADP+ delta4-oxidoreductase (EC 1.3.1.3, 1.3.99.6), encoded by AKR1D1.
- H2O + NADP(+) + (25R)-3alpha,7alpha-dihydroxy-5beta-cholestan-26-oate <-> 3alpha,7alpha-dihydroxy-5beta-cholestan-26-al + dioxygen + NADPH in the intracellular. 3alpha,7alpha-dihydroxy-5beta-cholestanate,NADPH:oxygen oxidoreductase (26-hydroxylating) (EC 1.14.13.15), encoded by LOC100918281.
- 3alpha,7alpha-dihydroxy-5beta-cholestan-26-al <-> 5beta-cholestane-3alpha,7alpha,26-triol in the intracellular. R08758 (EC 1.14.13.15), encoded by LOC100918281.
- H(+) + NADPH + 7alpha,12alpha-dihydroxycholest-4-en-3-one <-> 7alpha,12alpha-dihydroxy-5beta-cholestan-3-one + NADP(+) in the intracellular. 7alpha,12alpha-Dihydroxy-5beta-cholestan-3-one:NADP+ delta4-oxidoreductase (EC 1.3.1.3, 1.3.99.6), encoded by AKR1D1.
- H(+) + NADH(2-) + 7alpha-hydroxycholest-4-en-3-one <-> 7alpha-hydroxycholesterol + NAD(+) in the intracellular. 7alpha-Hydroxycholesterol:NAD+ 3-oxidoreductase (EC 1.1.1.145, 1.1.1.181), encoded by HSD3B7.
- H(+) + NADH(2-) + 7alpha,25-Dihydroxy-4-cholesten-3-one <-> 7alpha,25-dihydroxycholesterol + NAD(+) in the intracellular. cholest-5-ene-3beta,7alpha,25-triol:NAD+ 3-oxidoreductase (EC 1.1.1.181), encoded by HSD3B7.
- H(+) + NADH(2-) + 3α,7α-dihydroxy-24-oxo-5β-cholestanoyl CoA <-> (24R,25R)-3α,7α,24-trihydroxy-5β-cholestanoyl CoA + NAD(+) in the intracellular. 3alpha,7alpha,24-trihydroxy-5beta-cholestanoyl-CoA:NAD+ oxidoreductase (EC 1.1.1.35), encoded by HSD17B4.
- H(+) + NADH(2-) + 3alpha,7alpha,12alpha-trihydroxy-24-oxo-5beta-cholestan-26-oyl-CoA(4-) <-> (24R,25R)-3alpha,7alpha,12alpha,24-tetrahydroxy-5beta-cholestan-26-oyl-CoA + NAD(+) in the intracellular. 3alpha,7alpha,12alpha,24-tetrahydroxy-5beta-cholestanoyl-CoA:NAD+ oxidoreductase (EC 1.1.1.35), encoded by HSD17B4.
- H2O + (24E)-3alpha,7alpha,12alpha-trihydroxy-5beta-cholest-24-en-26-oyl-CoA <-> (24R,25R)-3alpha,7alpha,12alpha,24-tetrahydroxy-5beta-cholestan-26-oyl-CoA in the intracellular. (24R,25R)-3alpha,7alpha,12alpha,24-tetrahydroxy-5beta-cholestanoyl-CoA hydro-lyase (EC 4.2.1.107), encoded by HSD17B4.
- H(+) + NADH(2-) + 7alpha,24-dihydroxycholest-4-en-3-one <-> (24S)-7alpha,24-dihydroxycholesterol + NAD(+) in the intracellular. (24S)-cholest-5-ene-3beta,7alpha,24-triol:NAD+ 3-oxidoreductase (EC 1.1.1.181), encoded by HSD3B7.
- H2O + (24E)-3α,7α-dihydroxy-5β-cholest-24-enoyl-CoA <-> (24R,25R)-3α,7α,24-trihydroxy-5β-cholestanoyl CoA in the intracellular. 3alpha,7alpha,24-trihydroxy-5beta-cholestanoyl-CoA hydro-lyase [3alpha,7alpha-dihydroxy-5beta-cholest-24-enoyl-CoA-forming] (EC 4.2.1.107), encoded by HSD17B4.
- (25R)-5beta-cholestane-3alpha,7alpha,12alpha,26-tetrol <-> (25R)-3alpha,7alpha,12alpha-trihydroxy-5beta-cholestan-26-al in the intracellular. R08759 (EC 1.14.13.15), encoded by LOC100918281.
- CoA + 3alpha,7alpha,12alpha-trihydroxy-24-oxo-5beta-cholestan-26-oyl-CoA(4-) <-> choloyl-CoA + propionyl-CoA(4-) in the intracellular. 3alpha,7alpha,12alpha-trihydroxy-5beta-cholanoyl-CoA:propanoyl-CoA C-acyltransferase (EC 2.3.1.154, 2.3.1.16, 2.3.1.176), encoded by SCP2.
- diphosphate(3-) + AMP + choloyl-CoA <-> CoA + ATP + cholate in the intracellular. Cholate:CoA ligase (AMP-forming) (EC 6.2.1.7), encoded by SLC27A5 or ACOT8.
- H2O + choloyl-CoA <-> H(+) + CoA + cholate in the intracellular. choloyl-CoA hydrolase (EC 3.1.2.27), encoded by ACOT8 or SLC27A5.
- H(+) + CoA + glycocholate <-> glycine + choloyl-CoA in the intracellular. Choloyl-CoA:glycine N-choloyltransferase (EC 2.3.1.65), encoded by LOC100924464.
- taurine + choloyl-CoA <-> CoA + Taurocholate in the intracellular. Choloyl-CoA:glycine N-choloyltransferase (EC 2.3.1.65), encoded by LOC100924464.
- H(+) + CoA + glycochenodeoxycholate <-> glycine + chenodeoxycholoyl-CoA in the intracellular. 3alpha,7alpha-dihydroxy-5beta-cholanoyl-CoA:glycine N-choloyltransferase (EC 2.3.1.65), encoded by LOC100924464.
- CoA + 3α,7α-dihydroxy-24-oxo-5β-cholestanoyl CoA <-> chenodeoxycholoyl-CoA + propionyl-CoA(4-) in the intracellular. Propanoyl-CoA:acetyl-CoA C-acyltransferase (EC 2.3.1.154, 2.3.1.176), encoded by SCP2.
- diphosphate(3-) + AMP + chenodeoxycholoyl-CoA <-> chenodeoxycholate + CoA + ATP in the intracellular. chenodeoxycholate:CoA ligase (AMP-forming) (EC 6.2.1.7), encoded by SLC27A5 or ACOT8.
- H2O + chenodeoxycholoyl-CoA <-> H(+) + chenodeoxycholate + CoA in the intracellular. chenodeoxycholoyl-CoA hydrolase (EC 3.1.2.27), encoded by ACOT8 or SLC27A5.
- H(+) + CoA + taurochenodeoxycholate <-> taurine + chenodeoxycholoyl-CoA in the intracellular. 3alpha,7alpha-dihydroxy-5beta-cholanoyl-CoA:taurine N-choloyltransferase (EC 2.3.1.65), encoded by LOC100924464.
- diphosphate(3-) + AMP + (25R)-3alpha,7alpha-dihydroxy-5beta-cholestan-26-oyl-CoA(4-) <-> CoA + ATP + (25R)-3alpha,7alpha-dihydroxy-5beta-cholestan-26-oate in the intracellular. 3alpha,7alpha-dihydroxy-5beta-cholestanate:CoA ligase (AMP-forming) (EC 6.2.1.28, 6.2.1.7), encoded by SLC27A5.
- diphosphate(3-) + AMP + (25R)-3alpha,7alpha,12alpha-trihydroxy-5beta-cholestan-26-oyl-CoA(4-) <-> CoA + ATP + (25R)-3alpha,7alpha,12alpha-trihydroxy-5beta-cholestan-26-oate in the intracellular. 3alpha,7alpha,12alpha-trihydroxy-5beta-cholestanoate:CoA ligase (AMP-forming) (EC 6.2.1.3, 6.2.1.7), encoded by SLC27A5.

Genes: LOC100926883, LOC100920521, LOC100926104, LOC100918281, AKR1D1, AMACR, ACOX2, CH25H, HSD17B4, SCP2, SLC27A5, ACOT8, LOC100924464, HSD3B7, 100926813, LOC100919523

Subsystem: Primary bile acid biosynthesis